Ubiquinone and other terpenoid-quinone biosynthesis in Streptomyces albus J1074
Subsystem of KEGG-3 (Salb-GEM), a genome-scale metabolic model of Streptomyces albus J1074. It holds 20 reactions and 32 genes.

- 2-Oxoglutarate + L-Tyrosine <=> L-Glutamate + 3-(4-Hydroxyphenyl)pyruvate in the system. L-tyrosine:2-oxoglutarate aminotransferase (EC 2.6.1.1, 2.6.1.5, 2.6.1.9, 2.6.1.57), encoded by WP_003948665.1 or WP_003949184.1 or WP_015508032.1 or WP_003949442.1 or WP_015508069.1. Included by getKEGGModelFromOrganism (using HMMs)
- Oxygen + 3-(4-Hydroxyphenyl)pyruvate <=> CO2 + Homogentisate in the system. 4-Hydroxyphenylpyruvate:oxygen oxidoreductase (hydroxylating,decarboxylating) (EC 1.13.11.27), encoded by WP_003950547.1. Included by getKEGGModelFromOrganism (using HMMs)
- ATP + CoA + 4-Coumarate <=> Diphosphate + AMP + p-Coumaroyl-CoA in the system. 4-Coumarate:CoA ligase (AMP-forming) (EC 6.2.1.12), encoded by WP_015507662.1. Included by getKEGGModelFromOrganism (using HMMs)
- Chorismate <=> Isochorismate in the system. chorismate hydroxymutase (EC 5.4.4.2), encoded by WP_003947541.1. Included by getKEGGModelFromOrganism (using HMMs)
- ATP + CoA + 2-Succinylbenzoate <=> Diphosphate + AMP + 2-Succinylbenzoyl-CoA in the system. O-Succinylbenzoate:CoA ligase (AMP-forming) (EC 6.2.1.26), encoded by WP_015507662.1 or WP_041826607.1. Included by getKEGGModelFromOrganism (using HMMs)
- 2-Succinylbenzoyl-CoA <=> H2O + 1,4-Dihydroxy-2-naphthoyl-CoA in the system. 4-(2-carboxyphenyl)-4-oxobutanoyl-CoA dehydratase (cyclizing) (EC 4.1.3.36), encoded by WP_015506712.1 or WP_003948346.1 or WP_003950683.1 or WP_003950965.1 or WP_003950197.1. Included by getKEGGModelFromOrganism (using HMMs)
- H2O + 1,4-Dihydroxy-2-naphthoyl-CoA <=> CoA + 1,4-Dihydroxy-2-naphthoate in the system. 1,4-dihydroxy-2-naphthoyl-CoA hydrolase (EC 3.1.2.28), encoded by WP_008414302.1. Included by getKEGGModelFromOrganism (using HMMs)
- S-Adenosyl-L-methionine + 2-Octaprenyl-6-methoxy-1,4-benzoquinone <=> S-Adenosyl-L-homocysteine + 2-Octaprenyl-3-methyl-6-methoxy-1,4-benzoquinone in the system. R04990 (EC 2.1.1.201), encoded by WP_003948741.1. Included by getKEGGModelFromOrganism (using HMMs)
- S-Adenosyl-L-methionine + 2-Demethylmenaquinone <=> S-Adenosyl-L-homocysteine + Menaquinone in the system. S-adenosyl-L-methione:demethylmenaquinone methyltransferase (EC 2.1.1.163), encoded by WP_003948741.1. Included by getKEGGModelFromOrganism (using HMMs)
- S-Adenosyl-L-methionine + 2-Phytyl-1,4-naphthoquinone <=> S-Adenosyl-L-homocysteine + Phylloquinone in the system. rxn04674 (EC 2.1.1.163), encoded by WP_003948741.1. Included by getKEGGModelFromOrganism (using HMMs)
- NADH + H+ + Phylloquinone <=> NAD+ + Phylloquinol in the system. NADH:phylloquinone oxidoreductase (EC 1.6.5.2), encoded by WP_003949695.1 or WP_003948952.1 or WP_003948697.1 or WP_015506809.1. Included by getKEGGModelFromOrganism (using HMMs)
- NADH + H+ + Menaquinone <=> NAD+ + Menaquinol in the system. NADH:menaquinone oxidoreductase (EC 1.6.5.2), encoded by WP_003949695.1 or WP_003948952.1 or WP_003948697.1 or WP_015506809.1. Included by getKEGGModelFromOrganism (using HMMs)
- 4-Hydroxybenzoate + all-trans-Octaprenyl diphosphate <=> Diphosphate + 3-Octaprenyl-4-hydroxybenzoate in the system. all-trans-octaprenyl-diphosphate:4-hydroxybenzoate 3-octaprenyltransferase (EC 2.5.1.39), encoded by WP_003948800.1 or WP_015506786.1. Included by getKEGGModelFromOrganism (using HMMs)
- 3-Octaprenyl-4-hydroxybenzoate <=> CO2 + 2-Octaprenylphenol in the system. 3-octaprenyl-4-hydroxybenzoate carboxy-lyase (EC 4.1.1.98), encoded by WP_008415781.1 or WP_003948799.1. Included by getKEGGModelFromOrganism (using HMMs)
- 2-Succinyl-5-enolpyruvyl-6-hydroxy-3-cyclohexene-1-carboxylate <=> Pyruvate + (1R,6R)-6-Hydroxy-2-succinylcyclohexa-2,4-diene-1-carboxylate in the system. 2-succinyl-6-hydroxy-2,4-cyclohexadiene-1-carboxylate synthase (EC 4.2.99.20), encoded by WP_003950239.1. Included by getKEGGModelFromOrganism (using HMMs)
- Chorismate <=> H2O + 3-[(1-Carboxyvinyl)oxy]benzoate in the system. chorismate hydro-lyase (3-[(1-carboxyvinyl)oxy]benzoate-forming) (EC 4.2.1.151), encoded by WP_003948779.1. Included by getKEGGModelFromOrganism (using HMMs)
- H2O + S-Adenosyl-L-methionine + 3-[(1-Carboxyvinyl)oxy]benzoate <=> L-Methionine + HCO3- + 6-Amino-6-deoxyfutalosine in the system. S-adenosyl-L-methionine:3-[(1-carboxyvinyl)-oxy]benzoate adenosyltransferase (bicarbonate-hydrolysing, 6-amino-6-deoxyfutalosine-forming) (EC 2.5.1.120), encoded by WP_003948796.1. Included by getKEGGModelFromOrganism (using HMMs)
- S-Adenosyl-L-methionine + Dehypoxanthine futalosine <=> L-Methionine + 5'-Deoxyadenosine + Cyclic dehypoxanthine futalosine in the system. dehypoxanthine futalosine:S-adenosyl-L-methionine oxidoreductase (cyclizing) (EC 1.21.98.1), encoded by WP_003948743.1. Included by getKEGGModelFromOrganism (using HMMs)
- H2O + 6-Amino-6-deoxyfutalosine <=> Ammonia + Futalosine in the system. 6-amino-6-deoxyfutalosine deaminase (EC 3.5.4.40), encoded by WP_003951714.1 or WP_003951383.1 or WP_018469803.1. Included by getKEGGModelFromOrganism (using HMMs)
- H2O + Futalosine <=> Hypoxanthine + Dehypoxanthine futalosine in the system. futalosine ribohydrolase (EC 3.2.2.26), encoded by WP_015507349.1. Included by getKEGGModelFromOrganism (using HMMs)